adenosine nucleotides degradation II in Nostoc punctiforme
Subsystem of Nostoc-punctiforme (paromita98/RECONSTRUCTION-OF-GENOME-SCALE-METABOLIC-MODEL), a genome-scale metabolic model of Nostoc punctiforme. It holds 30 reactions and 4 genes.

1. Adenosine 5'-monophosphate phosphohydrolase, EC 3.1.3.5
   H2O + AMP → Phosphate + Adenosine  (cytosol)
   Genes: NC_010628_1_1111771_1112565
   KEGG R00183; MetaNetX MNXR102037

2. Adenosine aminohydrolase, EC 3.5.4.4
   H2O + H+ + Adenosine → NH3 + Inosine  (cytosol)
   Genes: NC_010628_1_89996_89238
   KEGG R01560; MetaNetX MNXR95432

3. inosine:phosphate alpha-D-ribosyltransferase, EC 2.4.2.1
   Phosphate + Inosine ⇌ Ribose 1-phosphate + HYXN  (cytosol)
   Genes: NC_010628_1_89996_89238
   KEGG R01863; MetaNetX MNXR103347

4. hypoxanthine:NAD+ oxidoreductase, EC 1.17.1.4, 1.1.1.204
   H2O + NAD + HYXN ⇌ H+ + NADH + XAN  (cytosol)
   Genes: NC_010628_1_2770866_2773025 or NC_010628_1_6226925_6229099
   KEGG R01768; MetaNetX MNXR100747

5. xanthine:NAD+ oxidoreductase, EC 1.17.1.4, 1.1.1.204
   H2O + NAD + XAN ⇌ H+ + NADH + Urate  (cytosol)
   Genes: NC_010628_1_2770866_2773025 or NC_010628_1_6226925_6229099
   KEGG R02103; MetaNetX MNXR105225

6. Deoxyinosine:orthophosphate ribosyltransferase, EC 2.4.2.1
   Phosphate + Deoxyinosine ⇌ HYXN + deoxyribose-1-phosphate  (cytosol)
   Genes: NC_010628_1_89996_89238
   KEGG R02748; MetaNetX MNXR103348

7. Deoxyguanosine:orthophosphate ribosyltransferase, EC 2.4.2.1
   Phosphate + Deoxyguanosine ⇌ Guanine + deoxyribose-1-phosphate  (cytosol)
   Genes: NC_010628_1_89996_89238
   KEGG R01969; MetaNetX MNXR103346

8. guanosine:phosphate alpha-D-ribosyltransferase, EC 2.4.2.1
   Phosphate + Guanosine ⇌ Ribose 1-phosphate + Guanine  (cytosol)
   Genes: NC_010628_1_89996_89238
   KEGG R02147; MetaNetX MNXR103345

9. Adenosine:phosphate alpha-D-ribosyltransferase, EC 2.4.2.1
   Phosphate + Adenosine ⇌ Adenine + Ribose 1-phosphate  (cytosol)
   Genes: NC_010628_1_89996_89238
   KEGG R01561; MetaNetX MNXR103343

10. Deoxyadenosine:orthophosphate ribosyltransferase, EC 2.4.2.1
   Phosphate + Deoxyadenosine ⇌ Adenine + deoxyribose-1-phosphate  (cytosol)
   Genes: NC_010628_1_89996_89238
   KEGG R02557; MetaNetX MNXR103344

11. deoxyuridine:orthophosphate 2-deoxy-D-ribosyltransferase, EC 2.4.2.1
   Phosphate + Deoxyuridine ⇌ Uracil + deoxyribose-1-phosphate  (cytosol)
   Genes: NC_010628_1_89996_89238
   KEGG R02484; MetaNetX MNXR97818

12. purine-nucleoside:phosphate ribosyltransferase, EC 2.4.2.1
   Phosphate + Nebularine ⇌ Ribose 1-phosphate + Purine  (cytosol)
   Genes: NC_010628_1_89996_89238
   KEGG R08368; MetaNetX MNXR103350

13. Cytidine-5'-monophosphate phosphohydrolase, EC 3.1.3.5
   H2O + CMP → Phosphate + Cytidine  (cytosol)
   Genes: NC_010628_1_1111771_1112565
   KEGG R00511; MetaNetX MNXR102034

14. Uridine 5'-monophosphate phosphohydrolase, EC 3.1.3.5
   H2O + UMP → Phosphate + Uridine  (cytosol)
   Genes: NC_010628_1_1111771_1112565
   KEGG R00963; MetaNetX MNXR102032

15. Inosine 5'-monophosphate phosphohydrolase, EC 3.1.3.5
   H2O + IMP → Phosphate + Inosine  (cytosol)
   Genes: NC_010628_1_1111771_1112565
   KEGG R01126; MetaNetX MNXR102030

16. Guanosine 5'-monophosphate phosphohydrolase, EC 3.1.3.5
   H2O + GMP → Phosphate + Guanosine  (cytosol)
   Genes: NC_010628_1_1111771_1112565
   KEGG R01227; MetaNetX MNXR100381

17. Thymidylate 5'-phosphohydrolase, EC 3.1.3.5
   H2O + dTMP → Phosphate + Thymidine  (cytosol)
   Genes: NC_010628_1_1111771_1112565
   KEGG R01569; MetaNetX MNXR102035

18. 2'-Deoxycytidine 5'-monophosphate phosphohydrolase, EC 3.1.3.5
   H2O + dCMP → Phosphate + Deoxycytidine  (cytosol)
   Genes: NC_010628_1_1111771_1112565
   KEGG R01664; MetaNetX MNXR102033

19. 2'-Deoxyguanosine 5'-monophosphate phosphohydrolase, EC 3.1.3.5
   H2O + dGMP → Phosphate + Deoxyguanosine  (cytosol)
   Genes: NC_010628_1_1111771_1112565
   KEGG R01968; MetaNetX MNXR102038

20. 2'-Deoxyadenosine 5'-monophosphate phosphohydrolase, EC 3.1.3.5
   H2O + dAMP → Phosphate + Deoxyadenosine  (cytosol)
   Genes: NC_010628_1_1111771_1112565
   KEGG R02088; MetaNetX MNXR102036

21. Deoxyadenosine aminohydrolase, EC 3.5.4.4
   H2O + H+ + Deoxyadenosine → NH3 + Deoxyinosine  (cytosol)
   Genes: NC_010628_1_89996_89238
   KEGG R02556; MetaNetX MNXR97076

22. 2'-Deoxyuridine 5'-monophosphate phosphohydrolase, EC 3.1.3.5
   H2O + dUMP → Phosphate + Deoxyuridine  (cytosol)
   Genes: NC_010628_1_1111771_1112565
   KEGG R02102; MetaNetX MNXR102028

23. Nicotinamide ribonucleotide phosphohydrolase, EC 3.1.3.5
   H2O + Nicotinamide ribonucleotide → Phosphate + N-Ribosylnicotinamide  (cytosol)
   Genes: NC_010628_1_1111771_1112565
   KEGG R02323; MetaNetX MNXR101970

24. N-Ribosylnicotinamide:orthophosphate ribosyltransferase, EC 2.4.2.1
   Phosphate + N-Ribosylnicotinamide → H+ + Ribose 1-phosphate + Nicotinamide  (cytosol)
   Genes: NC_010628_1_89996_89238
   KEGG R02294; MetaNetX MNXR103048

25. Xanthosine 5'-phosphate phosphohydrolase, EC 3.1.3.5
   H2O + XMP → Phosphate + Xanthosine  (cytosol)
   Genes: NC_010628_1_1111771_1112565
   KEGG R02719; MetaNetX MNXR102029

26. Xanthosine:orthophosphate ribosyltransferase, EC 2.4.2.1
   Phosphate + Xanthosine → Ribose 1-phosphate + XAN  (cytosol)
   Genes: NC_010628_1_89996_89238
   KEGG R02297; MetaNetX MNXR103349

27. Nicotinate D-ribonucleotide phosphohydrolase, EC 3.1.3.5
   H2O + Nicotinate ribonucleotide → Phosphate + Nicotinate D-ribonucleoside  (cytosol)
   Genes: NC_010628_1_1111771_1112565
   KEGG R03346; MetaNetX MNXR102027

28. Nicotinate D-ribonucleoside:orthophosphate ribosyltransferase, EC 2.4.2.1
   Phosphate + Nicotinate D-ribonucleoside → H+ + Ribose 1-phosphate + Niacin  (cytosol)
   Genes: NC_010628_1_89996_89238
   KEGG R02295; MetaNetX MNXR102011

29. 5'-ribonucleotide phosphohydrolase, EC 3.1.3.5
   H2O + 5'-Ribonucleotide → Phosphate + H+ + Ribonucleoside  (cytosol)
   Genes: NC_010628_1_1111771_1112565
   KEGG R07297; MetaNetX MNXR110972

30. 5'-nucleotidase (dIMP), EC 3.1.3.5
   H2O + dIMP → Phosphate + Deoxyinosine  (cytosol)
   Genes: NC_010628_1_1111771_1112565